Dicarboxylic acid biosynthesis (C10DCA) in Yarrowia lipolytica
Subsystem of Genome-scale model of Yarrowia lipolytica W29 (yhong075-sketch/iyali26_gem), a genome-scale metabolic model of Yarrowia lipolytica. It holds 3 reactions and 7 genes.

- H2O + NAD + omega-oxo-decanoate -> H+_p+1 + NADH + Decanedioate in the cytoplasm. Aldehyde dehydrogenase (hydroxy-decanoate), encoded by YALI1_B02194g and YALI1_E18480g and COBRAProtein947 and YALI1_F31215g. MetaNetX MNXR99381.
- H+_p+1 + NADPH + oxygen + decanoate -> H2O + NADP(+)_C21H28N7O17P3 + omega-hydroxy-decanoate in the cytoplasm. decanoate hydroxylase (EC 1.6.2.4), encoded by COBRAProtein940 and YALI1_D05474g.
- oxygen + omega-hydroxy-decanoate -> hydrogen peroxide + omega-oxo-decanoate in the cytoplasm. Fatty alcohol oxidase (decanoate) (EC 1.1.3.13), encoded by YALI1_B18572g. MetaNetX MNXR175276.